The Consensus Genome-Scale Metabolic Model of Kluyveromyces marxianus (LabFisUFV/KmarxianusEthanol): Transport reaction (active diffusion) (part 1 of 4)
Organism: Kluyveromyces marxianus
554 reactions and 39 genes.

- ATP [mitochondrion] + H2O [mitochondrion] + 2-(alpha-hydroxyethyl)thiamine diphosphate [mitochondrion] + 1.08214 prot_W0T4G1 [cytoplasm] → ADP [mitochondrion] + H+ [mitochondrion] + phosphate [mitochondrion] + 2-(alpha-hydroxyethyl)thiamine diphosphate [cytoplasm]. active diffusion: 2-(alpha-hydroxyethyl)thiamine diphosphate [m]=>[c], encoded by MDL1.
- ATP [mitochondrion] + H2O [mitochondrion] + 2-(alpha-hydroxyethyl)thiamine diphosphate [mitochondrion] + 2.43701 prot_W0TFD7 [cytoplasm] → ADP [mitochondrion] + H+ [mitochondrion] + phosphate [mitochondrion] + 2-(alpha-hydroxyethyl)thiamine diphosphate [cytoplasm]. active diffusion: 2-(alpha-hydroxyethyl)thiamine diphosphate [m]=>[c], encoded by MDL2.
- ATP [mitochondrion] + H2O [mitochondrion] + 2-(alpha-hydroxyethyl)thiamine diphosphate [mitochondrion] + 27.4758 prot_W0TB82 [cytoplasm] → ADP [mitochondrion] + H+ [mitochondrion] + phosphate [mitochondrion] + 2-(alpha-hydroxyethyl)thiamine diphosphate [cytoplasm]. active diffusion: 2-(alpha-hydroxyethyl)thiamine diphosphate [m]=>[c], encoded by STE6.
- 4-aminobenzoate [cytoplasm] + ATP [cytoplasm] + H2O [cytoplasm] → 4-aminobenzoate [extracellular] + ADP [cytoplasm] + H+ [cytoplasm] + phosphate [cytoplasm]. active diffusion: 4-aminobenzoate [c]=>[e], no gene assigned.
- ATP [cytoplasm] + H2O [cytoplasm] + butanoic acid [cytoplasm] + 17.676 prot_W0T657 [cytoplasm] → ADP [cytoplasm] + H+ [cytoplasm] + phosphate [cytoplasm] + butanoic acid [extracellular]. active diffusion: butanoic acid [c]=>[e], encoded by DNF3.
- ATP [cytoplasm] + H2O [cytoplasm] + butanoic acid [cytoplasm] + 32.5807 prot_W0TAW2 [cytoplasm] → ADP [cytoplasm] + H+ [cytoplasm] + phosphate [cytoplasm] + butanoic acid [extracellular]. active diffusion: butanoic acid [c]=>[e], encoded by DRS2.
- ATP [cytoplasm] + H2O [cytoplasm] + butanoic acid [cytoplasm] + 9.05469 prot_W0TIS0 [cytoplasm] → ADP [cytoplasm] + H+ [cytoplasm] + phosphate [cytoplasm] + butanoic acid [extracellular]. active diffusion: butanoic acid [c]=>[e], encoded by NEO1.
- ATP [cytoplasm] + H2O [cytoplasm] + butanoic acid [cytoplasm] + 31.9682 prot_W0T427 [cytoplasm] → ADP [cytoplasm] + H+ [cytoplasm] + phosphate [cytoplasm] + butanoic acid [extracellular]. active diffusion: butanoic acid [c]=>[e], encoded by SPF1.
- ATP [cytoplasm] + H2O [cytoplasm] + butanoic acid [cytoplasm] + 3.96854 prot_W0TFR6 [cytoplasm] → ADP [cytoplasm] + H+ [cytoplasm] + phosphate [cytoplasm] + butanoic acid [extracellular]. active diffusion: butanoic acid [c]=>[e], encoded by YPK9.
- ATP [cytoplasm] + fecosterol [cytoplasm] + H2O [cytoplasm] + 113.444 prot_W0T657 [cytoplasm] → ADP [cytoplasm] + fecosterol [extracellular] + H+ [cytoplasm] + phosphate [cytoplasm]. active diffusion: fecosterol [c]=>[e], encoded by DNF3.
- ATP [cytoplasm] + fecosterol [cytoplasm] + H2O [cytoplasm] + 430.699 prot_W0TAW2 [cytoplasm] → ADP [cytoplasm] + fecosterol [extracellular] + H+ [cytoplasm] + phosphate [cytoplasm]. active diffusion: fecosterol [c]=>[e], encoded by DRS2.
- ATP [cytoplasm] + fecosterol [cytoplasm] + H2O [cytoplasm] + 49.0288 prot_W0TIS0 [cytoplasm] → ADP [cytoplasm] + fecosterol [extracellular] + H+ [cytoplasm] + phosphate [cytoplasm]. active diffusion: fecosterol [c]=>[e], encoded by NEO1.
- ATP [cytoplasm] + fecosterol [cytoplasm] + H2O [cytoplasm] + 292.567 prot_W0T427 [cytoplasm] → ADP [cytoplasm] + fecosterol [extracellular] + H+ [cytoplasm] + phosphate [cytoplasm]. active diffusion: fecosterol [c]=>[e], encoded by SPF1.
- ATP [cytoplasm] + fecosterol [cytoplasm] + H2O [cytoplasm] + 74.1227 prot_W0TFR6 [cytoplasm] → ADP [cytoplasm] + fecosterol [extracellular] + H+ [cytoplasm] + phosphate [cytoplasm]. active diffusion: fecosterol [c]=>[e], encoded by YPK9.
- ATP [mitochondrion] + glutathione [mitochondrion] + H2O [mitochondrion] + 1.40467 prot_W0T4Z5 [cytoplasm] → ADP [mitochondrion] + glutathione [cytoplasm] + H+ [mitochondrion] + phosphate [mitochondrion]. active diffusion: glutathione [m]=>[c], encoded by ATM1.
- ATP [mitochondrion] + glutathione [mitochondrion] + H2O [mitochondrion] + 0.603722 prot_W0T4G1 [cytoplasm] → ADP [mitochondrion] + glutathione [cytoplasm] + H+ [mitochondrion] + phosphate [mitochondrion]. active diffusion: glutathione [m]=>[c], encoded by MDL1.
- ATP [mitochondrion] + glutathione [mitochondrion] + H2O [mitochondrion] + 1.04195 prot_W0TFD7 [cytoplasm] → ADP [mitochondrion] + glutathione [cytoplasm] + H+ [mitochondrion] + phosphate [mitochondrion]. active diffusion: glutathione [m]=>[c], encoded by MDL2.
- ATP [mitochondrion] + glutathione [mitochondrion] + H2O [mitochondrion] + 4.97553 prot_W0TB82 [cytoplasm] → ADP [mitochondrion] + glutathione [cytoplasm] + H+ [mitochondrion] + phosphate [mitochondrion]. active diffusion: glutathione [m]=>[c], encoded by STE6.
- ATP [mitochondrion] + H2O [mitochondrion] + hexadec-2-enoyl-CoA [cytoplasm] + 11.3958 prot_W0T760 [cytoplasm] → ADP [mitochondrion] + H+ [mitochondrion] + phosphate [mitochondrion] + hexadec-2-enoyl-CoA [mitochondrion]. active diffusion: hexadec-2-enoyl-CoA [m]=>[c], encoded by PXA1.
- ATP [cytoplasm] + H2O [cytoplasm] + histamine [cytoplasm] + 4.6269 prot_W0T4J7 [cytoplasm] → ADP [cytoplasm] + H+ [cytoplasm] + phosphate [cytoplasm] + histamine [extracellular]. active diffusion: histamine [c]=>[e], encoded by BPT1.
- ATP [cytoplasm] + H2O [cytoplasm] + histamine [cytoplasm] + 19.6947 prot_W0T9U5 [cytoplasm] → ADP [cytoplasm] + H+ [cytoplasm] + phosphate [cytoplasm] + histamine [extracellular]. active diffusion: histamine [c]=>[e], encoded by YCF1.
- ATP [cytoplasm] + H2O [cytoplasm] + histamine [cytoplasm] + 0.414447 prot_W0T3V0 [cytoplasm] → ADP [cytoplasm] + H+ [cytoplasm] + phosphate [cytoplasm] + histamine [extracellular]. active diffusion: histamine [c]=>[e], encoded by CDR4.
- ATP [cytoplasm] + H2O [cytoplasm] + histamine [cytoplasm] + 0.498262 prot_W0T4G1 [cytoplasm] → ADP [cytoplasm] + H+ [cytoplasm] + phosphate [cytoplasm] + histamine [extracellular]. active diffusion: histamine [c]=>[e], encoded by MDL1.
- ATP [cytoplasm] + H2O [cytoplasm] + histamine [cytoplasm] + 1.19425 prot_W0TFD7 [cytoplasm] → ADP [cytoplasm] + H+ [cytoplasm] + phosphate [cytoplasm] + histamine [extracellular]. active diffusion: histamine [c]=>[e], encoded by MDL2.
- ATP [cytoplasm] + H2O [cytoplasm] + histamine [cytoplasm] + 0.770253 prot_W0TB39 [cytoplasm] → ADP [cytoplasm] + H+ [cytoplasm] + phosphate [cytoplasm] + histamine [extracellular]. active diffusion: histamine [c]=>[e], encoded by PDR5.
- ATP [cytoplasm] + H2O [cytoplasm] + histamine [cytoplasm] + 0.493646 prot_W0TDS2 [cytoplasm] → ADP [cytoplasm] + H+ [cytoplasm] + phosphate [cytoplasm] + histamine [extracellular]. active diffusion: histamine [c]=>[e], encoded by PDR5.
- ATP [cytoplasm] + H2O [cytoplasm] + histamine [cytoplasm] + 89.5615 prot_W0T4E3 [cytoplasm] → ADP [cytoplasm] + H+ [cytoplasm] + phosphate [cytoplasm] + histamine [extracellular]. active diffusion: histamine [c]=>[e], encoded by SNQ2.
- ATP [cytoplasm] + H2O [cytoplasm] + histamine [cytoplasm] + 22.834 prot_W0TB82 [cytoplasm] → ADP [cytoplasm] + H+ [cytoplasm] + phosphate [cytoplasm] + histamine [extracellular]. active diffusion: histamine [c]=>[e], encoded by STE6.
- ATP [cytoplasm] + H2O [cytoplasm] + histamine [cytoplasm] + 11.387 prot_W0TIS3 [cytoplasm] → ADP [cytoplasm] + H+ [cytoplasm] + phosphate [cytoplasm] + histamine [extracellular]. active diffusion: histamine [c]=>[e], encoded by YBT1.
- ATP [cytoplasm] + H2O [cytoplasm] + lanosterol [cytoplasm] + 15.3007 prot_W0T657 [cytoplasm] → ADP [cytoplasm] + H+ [cytoplasm] + lanosterol [extracellular] + phosphate [cytoplasm]. active diffusion: lanosterol [c]=>[e], encoded by DNF3.
- ATP [cytoplasm] + H2O [cytoplasm] + lanosterol [cytoplasm] + 59.3179 prot_W0TAW2 [cytoplasm] → ADP [cytoplasm] + H+ [cytoplasm] + lanosterol [extracellular] + phosphate [cytoplasm]. active diffusion: lanosterol [c]=>[e], encoded by DRS2.
- ATP [cytoplasm] + H2O [cytoplasm] + lanosterol [cytoplasm] + 6.28124 prot_W0TIS0 [cytoplasm] → ADP [cytoplasm] + H+ [cytoplasm] + lanosterol [extracellular] + phosphate [cytoplasm]. active diffusion: lanosterol [c]=>[e], encoded by NEO1.
- ATP [cytoplasm] + H2O [cytoplasm] + lanosterol [cytoplasm] + 31.1505 prot_W0T427 [cytoplasm] → ADP [cytoplasm] + H+ [cytoplasm] + lanosterol [extracellular] + phosphate [cytoplasm]. active diffusion: lanosterol [c]=>[e], encoded by SPF1.
- ATP [cytoplasm] + H2O [cytoplasm] + lanosterol [cytoplasm] + 3.0772 prot_W0TFR6 [cytoplasm] → ADP [cytoplasm] + H+ [cytoplasm] + lanosterol [extracellular] + phosphate [cytoplasm]. active diffusion: lanosterol [c]=>[e], encoded by YPK9.
- ATP [cytoplasm] + H2O [cytoplasm] + laurate [cytoplasm] + 13.8203 prot_W0T657 [cytoplasm] → ADP [cytoplasm] + H+ [cytoplasm] + laurate [extracellular] + phosphate [cytoplasm]. active diffusion: laurate [c]=>[e], encoded by DNF3.
- ATP [cytoplasm] + H2O [cytoplasm] + laurate [cytoplasm] + 18.1319 prot_W0TAW2 [cytoplasm] → ADP [cytoplasm] + H+ [cytoplasm] + laurate [extracellular] + phosphate [cytoplasm]. active diffusion: laurate [c]=>[e], encoded by DRS2.
- ATP [cytoplasm] + H2O [cytoplasm] + laurate [cytoplasm] + 7.56586 prot_W0TIS0 [cytoplasm] → ADP [cytoplasm] + H+ [cytoplasm] + laurate [extracellular] + phosphate [cytoplasm]. active diffusion: laurate [c]=>[e], encoded by NEO1.
- ATP [cytoplasm] + H2O [cytoplasm] + laurate [cytoplasm] + 16.68 prot_W0T427 [cytoplasm] → ADP [cytoplasm] + H+ [cytoplasm] + laurate [extracellular] + phosphate [cytoplasm]. active diffusion: laurate [c]=>[e], encoded by SPF1.
- ATP [cytoplasm] + H2O [cytoplasm] + laurate [cytoplasm] + 3.30583 prot_W0TFR6 [cytoplasm] → ADP [cytoplasm] + H+ [cytoplasm] + laurate [extracellular] + phosphate [cytoplasm]. active diffusion: laurate [c]=>[e], encoded by YPK9.
- ATP [mitochondrion] + H2O [mitochondrion] + myristoyl-CoA [cytoplasm] + 10.8383 prot_W0T760 [cytoplasm] → ADP [mitochondrion] + H+ [mitochondrion] + phosphate [mitochondrion] + myristoyl-CoA [mitochondrion]. active diffusion: myristoyl-CoA [m]=>[c], encoded by PXA1.
- ATP [mitochondrion] + H2O [mitochondrion] + palmitoyl-CoA [cytoplasm] + 11.0973 prot_W0T760 [cytoplasm] → ADP [mitochondrion] + H+ [mitochondrion] + phosphate [mitochondrion] + palmitoyl-CoA [mitochondrion]. active diffusion: palmitoyl-CoA [m]=>[c], encoded by PXA1.
- ATP [cytoplasm] + H2O [cytoplasm] + riboflavin [extracellular] + 0.60813 prot_W0T3V0 [cytoplasm] → ADP [cytoplasm] + H+ [cytoplasm] + phosphate [cytoplasm] + riboflavin [cytoplasm]. active diffusion: riboflavin [e]=>[c], encoded by CDR4.
- ATP [cytoplasm] + H2O [cytoplasm] + riboflavin [extracellular] + 0.94857 prot_W0TB39 [cytoplasm] → ADP [cytoplasm] + H+ [cytoplasm] + phosphate [cytoplasm] + riboflavin [cytoplasm]. active diffusion: riboflavin [e]=>[c], encoded by PDR5.
- ATP [cytoplasm] + H2O [cytoplasm] + riboflavin [extracellular] + 0.588997 prot_W0TDS2 [cytoplasm] → ADP [cytoplasm] + H+ [cytoplasm] + phosphate [cytoplasm] + riboflavin [cytoplasm]. active diffusion: riboflavin [e]=>[c], encoded by PDR5.
- ATP [cytoplasm] + H2O [cytoplasm] + riboflavin [extracellular] + 40.222 prot_W0T4E3 [cytoplasm] → ADP [cytoplasm] + H+ [cytoplasm] + phosphate [cytoplasm] + riboflavin [cytoplasm]. active diffusion: riboflavin [e]=>[c], encoded by SNQ2.
- ATP [mitochondrion] + H2O [mitochondrion] + TDP [mitochondrion] + 3.51534 prot_W0T4G1 [cytoplasm] → ADP [mitochondrion] + H+ [mitochondrion] + phosphate [mitochondrion] + TDP [cytoplasm]. active diffusion: TDP [m]=>[c], encoded by MDL1.
- ATP [mitochondrion] + H2O [mitochondrion] + TDP [mitochondrion] + 3.99052 prot_W0TFD7 [cytoplasm] → ADP [mitochondrion] + H+ [mitochondrion] + phosphate [mitochondrion] + TDP [cytoplasm]. active diffusion: TDP [m]=>[c], encoded by MDL2.
- ATP [mitochondrion] + H2O [mitochondrion] + TDP [mitochondrion] + 6.75675 prot_W0TB82 [cytoplasm] → ADP [mitochondrion] + H+ [mitochondrion] + phosphate [mitochondrion] + TDP [cytoplasm]. active diffusion: TDP [m]=>[c], encoded by STE6.
- ATP [cytoplasm] + H2O [cytoplasm] + thiamine [cytoplasm] + 8.04977 prot_W0T4J7 [cytoplasm] → ADP [cytoplasm] + H+ [cytoplasm] + phosphate [cytoplasm] + thiamine [extracellular]. active diffusion: thiamine [c]=>[e], encoded by BPT1.
- ATP [cytoplasm] + H2O [cytoplasm] + thiamine [cytoplasm] + 24.6232 prot_W0T9U5 [cytoplasm] → ADP [cytoplasm] + H+ [cytoplasm] + phosphate [cytoplasm] + thiamine [extracellular]. active diffusion: thiamine [c]=>[e], encoded by YCF1.
- ATP [cytoplasm] + H2O [cytoplasm] + thiamine [cytoplasm] + 1.08756 prot_W0T3V0 [cytoplasm] → ADP [cytoplasm] + H+ [cytoplasm] + phosphate [cytoplasm] + thiamine [extracellular]. active diffusion: thiamine [c]=>[e], encoded by CDR4.
- ATP [cytoplasm] + H2O [cytoplasm] + thiamine [cytoplasm] + 1.10553 prot_W0T4G1 [cytoplasm] → ADP [cytoplasm] + H+ [cytoplasm] + phosphate [cytoplasm] + thiamine [extracellular]. active diffusion: thiamine [c]=>[e], encoded by MDL1.
- ATP [cytoplasm] + H2O [cytoplasm] + thiamine [cytoplasm] + 2.49162 prot_W0TFD7 [cytoplasm] → ADP [cytoplasm] + H+ [cytoplasm] + phosphate [cytoplasm] + thiamine [extracellular]. active diffusion: thiamine [c]=>[e], encoded by MDL2.
- ATP [cytoplasm] + H2O [cytoplasm] + thiamine [cytoplasm] + 1.69645 prot_W0TB39 [cytoplasm] → ADP [cytoplasm] + H+ [cytoplasm] + phosphate [cytoplasm] + thiamine [extracellular]. active diffusion: thiamine [c]=>[e], encoded by PDR5.
- ATP [cytoplasm] + H2O [cytoplasm] + thiamine [cytoplasm] + 1.06239 prot_W0TDS2 [cytoplasm] → ADP [cytoplasm] + H+ [cytoplasm] + phosphate [cytoplasm] + thiamine [extracellular]. active diffusion: thiamine [c]=>[e], encoded by PDR5.
- ATP [cytoplasm] + H2O [cytoplasm] + thiamine [cytoplasm] + 129.395 prot_W0T4E3 [cytoplasm] → ADP [cytoplasm] + H+ [cytoplasm] + phosphate [cytoplasm] + thiamine [extracellular]. active diffusion: thiamine [c]=>[e], encoded by SNQ2.
- ATP [cytoplasm] + H2O [cytoplasm] + thiamine [cytoplasm] + 26.7675 prot_W0TB82 [cytoplasm] → ADP [cytoplasm] + H+ [cytoplasm] + phosphate [cytoplasm] + thiamine [extracellular]. active diffusion: thiamine [c]=>[e], encoded by STE6.
- ATP [cytoplasm] + H2O [cytoplasm] + thiamine [cytoplasm] + 12.0257 prot_W0TIS3 [cytoplasm] → ADP [cytoplasm] + H+ [cytoplasm] + phosphate [cytoplasm] + thiamine [extracellular]. active diffusion: thiamine [c]=>[e], encoded by YBT1.
- ATP [mitochondrion] + H2O [mitochondrion] + trans-tetradec-2-enoyl-CoA [cytoplasm] + 11.6056 prot_W0T760 [cytoplasm] → ADP [mitochondrion] + H+ [mitochondrion] + phosphate [mitochondrion] + trans-tetradec-2-enoyl-CoA [mitochondrion]. active diffusion: trans-tetradec-2-enoyl-CoA [m]=>[c], encoded by PXA1.
- ATP [cytoplasm] + H2O [cytoplasm] + vitamin D3 [cytoplasm] + 92.3637 prot_W0T657 [cytoplasm] → ADP [cytoplasm] + H+ [cytoplasm] + phosphate [cytoplasm] + vitamin D3 [extracellular]. active diffusion: vitamin D3 [c]=>[e], encoded by DNF3.
- ATP [cytoplasm] + H2O [cytoplasm] + vitamin D3 [cytoplasm] + 319.551 prot_W0TAW2 [cytoplasm] → ADP [cytoplasm] + H+ [cytoplasm] + phosphate [cytoplasm] + vitamin D3 [extracellular]. active diffusion: vitamin D3 [c]=>[e], encoded by DRS2.
- ATP [cytoplasm] + H2O [cytoplasm] + vitamin D3 [cytoplasm] + 42.1967 prot_W0TIS0 [cytoplasm] → ADP [cytoplasm] + H+ [cytoplasm] + phosphate [cytoplasm] + vitamin D3 [extracellular]. active diffusion: vitamin D3 [c]=>[e], encoded by NEO1.
- ATP [cytoplasm] + H2O [cytoplasm] + vitamin D3 [cytoplasm] + 216.377 prot_W0T427 [cytoplasm] → ADP [cytoplasm] + H+ [cytoplasm] + phosphate [cytoplasm] + vitamin D3 [extracellular]. active diffusion: vitamin D3 [c]=>[e], encoded by SPF1.
- ATP [cytoplasm] + H2O [cytoplasm] + vitamin D3 [cytoplasm] + 70.0003 prot_W0TFR6 [cytoplasm] → ADP [cytoplasm] + H+ [cytoplasm] + phosphate [cytoplasm] + vitamin D3 [extracellular]. active diffusion: vitamin D3 [c]=>[e], encoded by YPK9.
- adenosine [cytoplasm] + ATP [cytoplasm] + H2O [cytoplasm] + 7.93049 prot_W0TA08 [cytoplasm] → adenosine [extracellular] + ADP [cytoplasm] + H+ [cytoplasm] + phosphate [cytoplasm]. active diffusion: adenosine [c]=>[e], encoded by ADP1.
- adenosine [extracellular] + ATP [cytoplasm] + H2O [cytoplasm] + 1.36985 prot_W0T3V0 [cytoplasm] → adenosine [cytoplasm] + ADP [cytoplasm] + H+ [cytoplasm] + phosphate [cytoplasm]. active diffusion: adenosine [e]=>[c], encoded by CDR4.
- adenosine [cytoplasm] + ATP [cytoplasm] + H2O [cytoplasm] + 1.36985 prot_W0T3V0 [cytoplasm] → adenosine [extracellular] + ADP [cytoplasm] + H+ [cytoplasm] + phosphate [cytoplasm]. active diffusion: adenosine [c]=>[e], encoded by CDR4.
- adenosine [extracellular] + ATP [cytoplasm] + H2O [cytoplasm] + 1.97515 prot_W0TB39 [cytoplasm] → adenosine [cytoplasm] + ADP [cytoplasm] + H+ [cytoplasm] + phosphate [cytoplasm]. active diffusion: adenosine [e]=>[c], encoded by PDR5.
- adenosine [cytoplasm] + ATP [cytoplasm] + H2O [cytoplasm] + 1.97515 prot_W0TB39 [cytoplasm] → adenosine [extracellular] + ADP [cytoplasm] + H+ [cytoplasm] + phosphate [cytoplasm]. active diffusion: adenosine [c]=>[e], encoded by PDR5.
- adenosine [extracellular] + ATP [cytoplasm] + H2O [cytoplasm] + 1.26868 prot_W0TDS2 [cytoplasm] → adenosine [cytoplasm] + ADP [cytoplasm] + H+ [cytoplasm] + phosphate [cytoplasm]. active diffusion: adenosine [e]=>[c], encoded by PDR5.
- adenosine [cytoplasm] + ATP [cytoplasm] + H2O [cytoplasm] + 1.26868 prot_W0TDS2 [cytoplasm] → adenosine [extracellular] + ADP [cytoplasm] + H+ [cytoplasm] + phosphate [cytoplasm]. active diffusion: adenosine [c]=>[e], encoded by PDR5.
- adenosine [extracellular] + ATP [cytoplasm] + H2O [cytoplasm] + 36.894 prot_W0T4E3 [cytoplasm] → adenosine [cytoplasm] + ADP [cytoplasm] + H+ [cytoplasm] + phosphate [cytoplasm]. active diffusion: adenosine [e]=>[c], encoded by SNQ2.
- adenosine [cytoplasm] + ATP [cytoplasm] + H2O [cytoplasm] + 36.894 prot_W0T4E3 [cytoplasm] → adenosine [extracellular] + ADP [cytoplasm] + H+ [cytoplasm] + phosphate [cytoplasm]. active diffusion: adenosine [c]=>[e], encoded by SNQ2.
- ATP [cytoplasm] + D-glucitol [cytoplasm] + H2O [cytoplasm] + 0.0404948 prot_W0THT4 [cytoplasm] → ADP [cytoplasm] + D-glucitol [extracellular] + H+ [cytoplasm] + phosphate [cytoplasm]. active diffusion: D-glucitol [c]=>[e], encoded by COX7.
- ATP [cytoplasm] + D-glucitol [extracellular] + H2O [cytoplasm] + 2.56865 prot_W0T3V0 [cytoplasm] → ADP [cytoplasm] + D-glucitol [cytoplasm] + H+ [cytoplasm] + phosphate [cytoplasm]. active diffusion: D-glucitol [e]=>[c], encoded by CDR4.
- ATP [cytoplasm] + D-glucitol [cytoplasm] + H2O [cytoplasm] + 1.82895 prot_W0T5J3 [cytoplasm] → ADP [cytoplasm] + D-glucitol [extracellular] + H+ [cytoplasm] + phosphate [cytoplasm]. active diffusion: D-glucitol [c]=>[e], encoded by SEC61.
- ATP [cytoplasm] + D-glucitol [extracellular] + H2O [cytoplasm] + 3.29202 prot_W0TB39 [cytoplasm] → ADP [cytoplasm] + D-glucitol [cytoplasm] + H+ [cytoplasm] + phosphate [cytoplasm]. active diffusion: D-glucitol [e]=>[c], encoded by PDR5.
- ATP [cytoplasm] + D-glucitol [cytoplasm] + H2O [cytoplasm] + 2.69518 prot_W0T5W0 [cytoplasm] → ADP [cytoplasm] + D-glucitol [extracellular] + H+ [cytoplasm] + phosphate [cytoplasm]. active diffusion: D-glucitol [c]=>[e], encoded by SEC66.
- ATP [cytoplasm] + D-glucitol [extracellular] + H2O [cytoplasm] + 2.62926 prot_W0TDS2 [cytoplasm] → ADP [cytoplasm] + D-glucitol [cytoplasm] + H+ [cytoplasm] + phosphate [cytoplasm]. active diffusion: D-glucitol [e]=>[c], encoded by PDR5.
- ATP [cytoplasm] + D-glucitol [cytoplasm] + H2O [cytoplasm] + 3.11061 prot_W0T6V7 [cytoplasm] → ADP [cytoplasm] + D-glucitol [extracellular] + H+ [cytoplasm] + phosphate [cytoplasm]. active diffusion: D-glucitol [c]=>[e], encoded by SRP102.
- ATP [cytoplasm] + D-glucitol [extracellular] + H2O [cytoplasm] + 37.7423 prot_W0T4E3 [cytoplasm] → ADP [cytoplasm] + D-glucitol [cytoplasm] + H+ [cytoplasm] + phosphate [cytoplasm]. active diffusion: D-glucitol [e]=>[c], encoded by SNQ2.
- ATP [cytoplasm] + D-glucitol [cytoplasm] + H2O [cytoplasm] + 1.47114 prot_W0TD45 [cytoplasm] → ADP [cytoplasm] + D-glucitol [extracellular] + H+ [cytoplasm] + phosphate [cytoplasm]. active diffusion: D-glucitol [c]=>[e], encoded by SSH1.
- ATP [cytoplasm] + D-glucitol [cytoplasm] + H2O [cytoplasm] + 0.00281076 prot_W0T3K1 [cytoplasm] → ADP [cytoplasm] + D-glucitol [extracellular] + H+ [cytoplasm] + phosphate [cytoplasm]. active diffusion: D-glucitol [c]=>[e], encoded by TIM17.
- ATP [cytoplasm] + D-glucitol [cytoplasm] + H2O [cytoplasm] + 0.510626 prot_W0TDY6 [cytoplasm] → ADP [cytoplasm] + D-glucitol [extracellular] + H+ [cytoplasm] + phosphate [cytoplasm]. active diffusion: D-glucitol [c]=>[e], encoded by TIM18.
- ATP [cytoplasm] + D-glucitol [cytoplasm] + H2O [cytoplasm] + 2.71353 prot_W0TFH9 [cytoplasm] → ADP [cytoplasm] + D-glucitol [extracellular] + H+ [cytoplasm] + phosphate [cytoplasm]. active diffusion: D-glucitol [c]=>[e], encoded by TIM21.
- ATP [cytoplasm] + D-glucitol [cytoplasm] + H2O [cytoplasm] + 4.087 prot_W0TAR1 [cytoplasm] → ADP [cytoplasm] + D-glucitol [extracellular] + H+ [cytoplasm] + phosphate [cytoplasm]. active diffusion: D-glucitol [c]=>[e], encoded by TIM22.
- ATP [cytoplasm] + D-glucitol [cytoplasm] + H2O [cytoplasm] + 0.418402 prot_W0TFA3 [cytoplasm] → ADP [cytoplasm] + D-glucitol [extracellular] + H+ [cytoplasm] + phosphate [cytoplasm]. active diffusion: D-glucitol [c]=>[e], encoded by TOM20.
- ATP [cytoplasm] + D-glucitol [cytoplasm] + H2O [cytoplasm] + 11.1881 prot_W0TBF3 [cytoplasm] → ADP [cytoplasm] + D-glucitol [extracellular] + H+ [cytoplasm] + phosphate [cytoplasm]. active diffusion: D-glucitol [c]=>[e], encoded by YET1.
- ATP [cytoplasm] + D-glucitol [cytoplasm] + H2O [cytoplasm] + 1.11751 prot_W0TAB0 [cytoplasm] → ADP [cytoplasm] + D-glucitol [extracellular] + H+ [cytoplasm] + phosphate [cytoplasm]. active diffusion: D-glucitol [c]=>[e], encoded by KLMA_30456.
- ATP [cytoplasm] + D-glucitol [cytoplasm] + H2O [cytoplasm] + 3.37493 prot_W0TBT5 [cytoplasm] → ADP [cytoplasm] + D-glucitol [extracellular] + H+ [cytoplasm] + phosphate [cytoplasm]. active diffusion: D-glucitol [c]=>[e], encoded by YET3.
- ATP [cytoplasm] + D-glucitol [cytoplasm] + H2O [cytoplasm] + 0.065583 prot_W0TAU7 [cytoplasm] → ADP [cytoplasm] + D-glucitol [extracellular] + H+ [cytoplasm] + phosphate [cytoplasm]. active diffusion: D-glucitol [c]=>[e], encoded by KLMA_40511.
- ATP [cytoplasm] + D-glucitol [cytoplasm] + H2O [cytoplasm] + 9.68661 prot_W0THA2 [cytoplasm] → ADP [cytoplasm] + D-glucitol [extracellular] + H+ [cytoplasm] + phosphate [cytoplasm]. active diffusion: D-glucitol [c]=>[e], encoded by KLMA_60198.
- ATP [cytoplasm] + D-glucitol [cytoplasm] + H2O [cytoplasm] + 14.408 prot_W0TGE2 [cytoplasm] → ADP [cytoplasm] + D-glucitol [extracellular] + H+ [cytoplasm] + phosphate [cytoplasm]. active diffusion: D-glucitol [c]=>[e], encoded by KLMA_70295.
- ATP [cytoplasm] + D-glucitol [cytoplasm] + H2O [cytoplasm] + 3.00904 prot_W0TAF5 [cytoplasm] → ADP [cytoplasm] + D-glucitol [extracellular] + H+ [cytoplasm] + phosphate [cytoplasm]. active diffusion: D-glucitol [c]=>[e], encoded by MDJ2.
- ATP [cytoplasm] + D-glucitol [cytoplasm] + H2O [cytoplasm] + 10.448 prot_W0T760 [cytoplasm] → ADP [cytoplasm] + D-glucitol [extracellular] + H+ [cytoplasm] + phosphate [cytoplasm]. active diffusion: D-glucitol [c]=>[e], encoded by PXA1.
- ATP [cytoplasm] + D-glucitol [cytoplasm] + H2O [cytoplasm] + 0.592943 prot_W0THU9 [cytoplasm] → ADP [cytoplasm] + D-glucitol [extracellular] + H+ [cytoplasm] + phosphate [cytoplasm]. active diffusion: D-glucitol [c]=>[e], encoded by SBH1.
- ATP [cytoplasm] + D-glucitol [cytoplasm] + H2O [cytoplasm] + 187.67 prot_W0TGF8 [cytoplasm] → ADP [cytoplasm] + D-glucitol [extracellular] + H+ [cytoplasm] + phosphate [cytoplasm]. active diffusion: D-glucitol [c]=>[e], encoded by SDH4.
- ATP [cytoplasm] + H2O [cytoplasm] + D-mannitol [cytoplasm] + 0.0404948 prot_W0THT4 [cytoplasm] → ADP [cytoplasm] + H+ [cytoplasm] + phosphate [cytoplasm] + D-mannitol [extracellular]. active diffusion: D-mannitol [c]=>[e], encoded by COX7.
- ATP [cytoplasm] + H2O [cytoplasm] + D-mannitol [extracellular] + 2.56865 prot_W0T3V0 [cytoplasm] → ADP [cytoplasm] + H+ [cytoplasm] + phosphate [cytoplasm] + D-mannitol [cytoplasm]. active diffusion: D-mannitol [e]<=>[c], encoded by CDR4.
- ATP [cytoplasm] + H2O [cytoplasm] + D-mannitol [cytoplasm] + 1.82895 prot_W0T5J3 [cytoplasm] → ADP [cytoplasm] + H+ [cytoplasm] + phosphate [cytoplasm] + D-mannitol [extracellular]. active diffusion: D-mannitol [c]=>[e], encoded by SEC61.
- ATP [cytoplasm] + H2O [cytoplasm] + D-mannitol [extracellular] + 3.29202 prot_W0TB39 [cytoplasm] → ADP [cytoplasm] + H+ [cytoplasm] + phosphate [cytoplasm] + D-mannitol [cytoplasm]. active diffusion: D-mannitol [e]<=>[c], encoded by PDR5.
- ATP [cytoplasm] + H2O [cytoplasm] + D-mannitol [cytoplasm] + 2.69518 prot_W0T5W0 [cytoplasm] → ADP [cytoplasm] + H+ [cytoplasm] + phosphate [cytoplasm] + D-mannitol [extracellular]. active diffusion: D-mannitol [c]=>[e], encoded by SEC66.
- ATP [cytoplasm] + H2O [cytoplasm] + D-mannitol [extracellular] + 2.62926 prot_W0TDS2 [cytoplasm] → ADP [cytoplasm] + H+ [cytoplasm] + phosphate [cytoplasm] + D-mannitol [cytoplasm]. active diffusion: D-mannitol [e]<=>[c], encoded by PDR5.
- ATP [cytoplasm] + H2O [cytoplasm] + D-mannitol [cytoplasm] + 3.11061 prot_W0T6V7 [cytoplasm] → ADP [cytoplasm] + H+ [cytoplasm] + phosphate [cytoplasm] + D-mannitol [extracellular]. active diffusion: D-mannitol [c]=>[e], encoded by SRP102.
- ATP [cytoplasm] + H2O [cytoplasm] + D-mannitol [extracellular] + 37.7423 prot_W0T4E3 [cytoplasm] → ADP [cytoplasm] + H+ [cytoplasm] + phosphate [cytoplasm] + D-mannitol [cytoplasm]. active diffusion: D-mannitol [e]<=>[c], encoded by SNQ2.
- ATP [cytoplasm] + H2O [cytoplasm] + D-mannitol [cytoplasm] + 1.47114 prot_W0TD45 [cytoplasm] → ADP [cytoplasm] + H+ [cytoplasm] + phosphate [cytoplasm] + D-mannitol [extracellular]. active diffusion: D-mannitol [c]=>[e], encoded by SSH1.
- ATP [cytoplasm] + H2O [cytoplasm] + D-mannitol [cytoplasm] + 0.00281076 prot_W0T3K1 [cytoplasm] → ADP [cytoplasm] + H+ [cytoplasm] + phosphate [cytoplasm] + D-mannitol [extracellular]. active diffusion: D-mannitol [c]=>[e], encoded by TIM17.
- ATP [cytoplasm] + H2O [cytoplasm] + D-mannitol [cytoplasm] + 0.510626 prot_W0TDY6 [cytoplasm] → ADP [cytoplasm] + H+ [cytoplasm] + phosphate [cytoplasm] + D-mannitol [extracellular]. active diffusion: D-mannitol [c]=>[e], encoded by TIM18.
- ATP [cytoplasm] + H2O [cytoplasm] + D-mannitol [cytoplasm] + 2.71353 prot_W0TFH9 [cytoplasm] → ADP [cytoplasm] + H+ [cytoplasm] + phosphate [cytoplasm] + D-mannitol [extracellular]. active diffusion: D-mannitol [c]=>[e], encoded by TIM21.
- ATP [cytoplasm] + H2O [cytoplasm] + D-mannitol [cytoplasm] + 4.087 prot_W0TAR1 [cytoplasm] → ADP [cytoplasm] + H+ [cytoplasm] + phosphate [cytoplasm] + D-mannitol [extracellular]. active diffusion: D-mannitol [c]=>[e], encoded by TIM22.
- ATP [cytoplasm] + H2O [cytoplasm] + D-mannitol [cytoplasm] + 0.418402 prot_W0TFA3 [cytoplasm] → ADP [cytoplasm] + H+ [cytoplasm] + phosphate [cytoplasm] + D-mannitol [extracellular]. active diffusion: D-mannitol [c]=>[e], encoded by TOM20.
- ATP [cytoplasm] + H2O [cytoplasm] + D-mannitol [cytoplasm] + 11.1881 prot_W0TBF3 [cytoplasm] → ADP [cytoplasm] + H+ [cytoplasm] + phosphate [cytoplasm] + D-mannitol [extracellular]. active diffusion: D-mannitol [c]=>[e], encoded by YET1.
- ATP [cytoplasm] + H2O [cytoplasm] + D-mannitol [cytoplasm] + 1.11751 prot_W0TAB0 [cytoplasm] → ADP [cytoplasm] + H+ [cytoplasm] + phosphate [cytoplasm] + D-mannitol [extracellular]. active diffusion: D-mannitol [c]=>[e], encoded by KLMA_30456.
- ATP [cytoplasm] + H2O [cytoplasm] + D-mannitol [cytoplasm] + 3.37493 prot_W0TBT5 [cytoplasm] → ADP [cytoplasm] + H+ [cytoplasm] + phosphate [cytoplasm] + D-mannitol [extracellular]. active diffusion: D-mannitol [c]=>[e], encoded by YET3.
- ATP [cytoplasm] + H2O [cytoplasm] + D-mannitol [cytoplasm] + 0.065583 prot_W0TAU7 [cytoplasm] → ADP [cytoplasm] + H+ [cytoplasm] + phosphate [cytoplasm] + D-mannitol [extracellular]. active diffusion: D-mannitol [c]=>[e], encoded by KLMA_40511.
- ATP [cytoplasm] + H2O [cytoplasm] + D-mannitol [cytoplasm] + 9.68661 prot_W0THA2 [cytoplasm] → ADP [cytoplasm] + H+ [cytoplasm] + phosphate [cytoplasm] + D-mannitol [extracellular]. active diffusion: D-mannitol [c]=>[e], encoded by KLMA_60198.
- ATP [cytoplasm] + H2O [cytoplasm] + D-mannitol [cytoplasm] + 14.408 prot_W0TGE2 [cytoplasm] → ADP [cytoplasm] + H+ [cytoplasm] + phosphate [cytoplasm] + D-mannitol [extracellular]. active diffusion: D-mannitol [c]=>[e], encoded by KLMA_70295.
- ATP [cytoplasm] + H2O [cytoplasm] + D-mannitol [cytoplasm] + 3.00904 prot_W0TAF5 [cytoplasm] → ADP [cytoplasm] + H+ [cytoplasm] + phosphate [cytoplasm] + D-mannitol [extracellular]. active diffusion: D-mannitol [c]=>[e], encoded by MDJ2.
- ATP [cytoplasm] + H2O [cytoplasm] + D-mannitol [cytoplasm] + 10.448 prot_W0T760 [cytoplasm] → ADP [cytoplasm] + H+ [cytoplasm] + phosphate [cytoplasm] + D-mannitol [extracellular]. active diffusion: D-mannitol [c]=>[e], encoded by PXA1.
- ATP [cytoplasm] + H2O [cytoplasm] + D-mannitol [cytoplasm] + 0.592943 prot_W0THU9 [cytoplasm] → ADP [cytoplasm] + H+ [cytoplasm] + phosphate [cytoplasm] + D-mannitol [extracellular]. active diffusion: D-mannitol [c]=>[e], encoded by SBH1.
- ATP [cytoplasm] + H2O [cytoplasm] + D-mannitol [cytoplasm] + 187.67 prot_W0TGF8 [cytoplasm] → ADP [cytoplasm] + H+ [cytoplasm] + phosphate [cytoplasm] + D-mannitol [extracellular]. active diffusion: D-mannitol [c]=>[e], encoded by SDH4.
- ATP [cytoplasm] + decanoate [cytoplasm] + H2O [cytoplasm] + 0.0426569 prot_W0THT4 [cytoplasm] → ADP [cytoplasm] + decanoate [extracellular] + H+ [cytoplasm] + phosphate [cytoplasm]. active diffusion: decanoate [c]=>[e], encoded by COX7.
- decanoate [extracellular] + H2O [extracellular] + ATP [extracellular] + 0.0426569 prot_W0THT4 [cytoplasm] → decanoate [cytoplasm] + H+ [extracellular] + phosphate [extracellular] + ADP [extracellular]. active diffusion: decanoate [e]=>[c], encoded by COX7.
- ATP [cytoplasm] + decanoate [cytoplasm] + H2O [cytoplasm] + 2.91828 prot_W0T5W0 [cytoplasm] → ADP [cytoplasm] + decanoate [extracellular] + H+ [cytoplasm] + phosphate [cytoplasm]. active diffusion: decanoate [c]=>[e], encoded by SEC66.
- decanoate [extracellular] + H2O [extracellular] + ATP [extracellular] + 2.91828 prot_W0T5W0 [cytoplasm] → decanoate [cytoplasm] + H+ [extracellular] + phosphate [extracellular] + ADP [extracellular]. active diffusion: decanoate [e]=>[c], encoded by SEC66.
- ATP [cytoplasm] + decanoate [cytoplasm] + H2O [cytoplasm] + 3.99931 prot_W0T6V7 [cytoplasm] → ADP [cytoplasm] + decanoate [extracellular] + H+ [cytoplasm] + phosphate [cytoplasm]. active diffusion: decanoate [c]=>[e], encoded by SRP102.
- decanoate [extracellular] + H2O [extracellular] + ATP [extracellular] + 3.99931 prot_W0T6V7 [cytoplasm] → decanoate [cytoplasm] + H+ [extracellular] + phosphate [extracellular] + ADP [extracellular]. active diffusion: decanoate [e]=>[c], encoded by SRP102.
- ATP [cytoplasm] + decanoate [cytoplasm] + H2O [cytoplasm] + 1.60351 prot_W0TD45 [cytoplasm] → ADP [cytoplasm] + decanoate [extracellular] + H+ [cytoplasm] + phosphate [cytoplasm]. active diffusion: decanoate [c]=>[e], encoded by SSH1.
- decanoate [extracellular] + H2O [extracellular] + ATP [extracellular] + 1.60351 prot_W0TD45 [cytoplasm] → decanoate [cytoplasm] + H+ [extracellular] + phosphate [extracellular] + ADP [extracellular]. active diffusion: decanoate [e]=>[c], encoded by SSH1.
- ATP [cytoplasm] + decanoate [cytoplasm] + H2O [cytoplasm] + 0.00547538 prot_W0T3K1 [cytoplasm] → ADP [cytoplasm] + decanoate [extracellular] + H+ [cytoplasm] + phosphate [cytoplasm]. active diffusion: decanoate [c]=>[e], encoded by TIM17.
- decanoate [extracellular] + H2O [extracellular] + ATP [extracellular] + 0.00547538 prot_W0T3K1 [cytoplasm] → decanoate [cytoplasm] + H+ [extracellular] + phosphate [extracellular] + ADP [extracellular]. active diffusion: decanoate [e]=>[c], encoded by TIM17.
- ATP [cytoplasm] + decanoate [cytoplasm] + H2O [cytoplasm] + 0.84101 prot_W0TDY6 [cytoplasm] → ADP [cytoplasm] + decanoate [extracellular] + H+ [cytoplasm] + phosphate [cytoplasm]. active diffusion: decanoate [c]=>[e], encoded by TIM18.
- decanoate [extracellular] + H2O [extracellular] + ATP [extracellular] + 0.84101 prot_W0TDY6 [cytoplasm] → decanoate [cytoplasm] + H+ [extracellular] + phosphate [extracellular] + ADP [extracellular]. active diffusion: decanoate [e]=>[c], encoded by TIM18.
- ATP [cytoplasm] + decanoate [cytoplasm] + H2O [cytoplasm] + 3.17259 prot_W0TFH9 [cytoplasm] → ADP [cytoplasm] + decanoate [extracellular] + H+ [cytoplasm] + phosphate [cytoplasm]. active diffusion: decanoate [c]=>[e], encoded by TIM21.
- decanoate [extracellular] + H2O [extracellular] + ATP [extracellular] + 3.17259 prot_W0TFH9 [cytoplasm] → decanoate [cytoplasm] + H+ [extracellular] + phosphate [extracellular] + ADP [extracellular]. active diffusion: decanoate [e]=>[c], encoded by TIM21.
- ATP [cytoplasm] + decanoate [cytoplasm] + H2O [cytoplasm] + 12.8564 prot_W0TAR1 [cytoplasm] → ADP [cytoplasm] + decanoate [extracellular] + H+ [cytoplasm] + phosphate [cytoplasm]. active diffusion: decanoate [c]=>[e], encoded by TIM22.
- decanoate [extracellular] + H2O [extracellular] + ATP [extracellular] + 12.8564 prot_W0TAR1 [cytoplasm] → decanoate [cytoplasm] + H+ [extracellular] + phosphate [extracellular] + ADP [extracellular]. active diffusion: decanoate [e]=>[c], encoded by TIM22.
- ATP [cytoplasm] + decanoate [cytoplasm] + H2O [cytoplasm] + 0.465348 prot_W0TFA3 [cytoplasm] → ADP [cytoplasm] + decanoate [extracellular] + H+ [cytoplasm] + phosphate [cytoplasm]. active diffusion: decanoate [c]=>[e], encoded by TOM20.
- decanoate [extracellular] + H2O [extracellular] + ATP [extracellular] + 0.465348 prot_W0TFA3 [cytoplasm] → decanoate [cytoplasm] + H+ [extracellular] + phosphate [extracellular] + ADP [extracellular]. active diffusion: decanoate [e]=>[c], encoded by TOM20.
- ATP [cytoplasm] + decanoate [cytoplasm] + H2O [cytoplasm] + 18.7925 prot_W0TBF3 [cytoplasm] → ADP [cytoplasm] + decanoate [extracellular] + H+ [cytoplasm] + phosphate [cytoplasm]. active diffusion: decanoate [c]=>[e], encoded by YET1.
- decanoate [extracellular] + H2O [extracellular] + ATP [extracellular] + 18.7925 prot_W0TBF3 [cytoplasm] → decanoate [cytoplasm] + H+ [extracellular] + phosphate [extracellular] + ADP [extracellular]. active diffusion: decanoate [e]=>[c], encoded by YET1.